Phenylalanine metabolism in Flexistipes sinusarabici (strain DSM 4947 / MAS 10)
Subsystem of Path2Models BMID000000140338, a genome-scale metabolic model of Flexistipes sinusarabici (strain DSM 4947 / MAS 10). It holds 7 reactions and 7 genes.
The model assigns no subsystems; reactions are grouped by the KEGG pathway of their KEGG reaction, so a group may be only a fragment of its pathway. Arrows are two-way because the pipeline did not curate directions.

1. Phenylacetate:CoA ligase, EC 6.2.1.-, 6.2.1.30
   diphosphate(3-) + AMP + phenylacetyl-CoA(4-) ⇌ CoA + ATP + phenylacetate  (intracellular)
   Genes: Flexsi_1191 or Flexsi_1199 or Flexsi_1238

2. L-Phenylalanine:2-oxoglutarate aminotransferase, EC 2.6.1.1, 2.6.1.24, 2.6.1.42, 2.6.1.5, 2.6.1.57, 2.6.1.58, 2.6.1.60, 2.6.1.7, 2.6.1.9
   2-oxoglutarate + L-phenylalanine ⇌ keto-phenylpyruvate + L-glutamate  (intracellular)
   Genes: Flexsi_1843 or Flexsi_2202

3. L-phenylalanine:NAD+ oxidoreductase (deaminating), EC 1.4.1.20, 1.4.1.9
   H2O + NAD(+) + L-phenylalanine ⇌ H(+) + NADH(2-) + NH4(+) + keto-phenylpyruvate  (intracellular)
   Genes: Flexsi_1843 or Flexsi_2202

4. L-Phenylalanine:oxygen oxidoreductase (deaminating), EC 1.4.3.2
   H2O + dioxygen + L-phenylalanine ⇌ NH4(+) + keto-phenylpyruvate + hydrogen peroxide  (intracellular)
   Genes: Flexsi_1843 or Flexsi_2202

5. L-phenylalanine:pyruvate aminotransferase, EC 2.6.1.58
   pyruvate + L-phenylalanine ⇌ keto-phenylpyruvate + L-alanine zwitterion  (intracellular)
   Genes: Flexsi_1843 or Flexsi_2202

6. N-Benzoylglycine amidohydrolase, EC 3.5.1.32
   benzoate + glycine ⇌ N-benzoylglycine + H2O  (intracellular)
   Genes: Flexsi_1936

7. Succinyl-CoA:acetyl-CoA C-acyltransferase, EC 2.3.1.-, 2.3.1.16, 2.3.1.174
   CoA + 3-oxoadipyl-CoA(5-) ⇌ acetyl-CoA(4-) + succinyl-CoA(5-)  (intracellular)
   Genes: Flexsi_0398

Genes: Flexsi_1191, Flexsi_1199, Flexsi_1238, Flexsi_1843, Flexsi_2202, Flexsi_1936, Flexsi_0398